One subsystem of Aliivibrio_sp_A20_bc64_testmultiplegenomes (TheMEMOLab/SalmonMicrobialGenomeAtlas_SMGA), a genome-scale metabolic model of an organism or community that the file does not name: 80 reactions and 55 genes.

1. 2,3-Cyclic UMP 3-nucleotidohydrolase
   2,3-cyclic UMP(1-) + Water => 3-UMP(2-) + proton  (cytosol)
   Genes: Aliivibrio_sp._A20_bc64__testmultiplegenomes.RAST.CDS.393 or Aliivibrio_sp._A20_bc64__testmultiplegenomes.RAST.CDS.1815

2. 2,3-Cyclic CMP 3-nucleotidohydrolase
   2,3-Cyclic CMP + Water => 3-cmp + proton  (cytosol)
   Genes: Aliivibrio_sp._A20_bc64__testmultiplegenomes.RAST.CDS.393 or Aliivibrio_sp._A20_bc64__testmultiplegenomes.RAST.CDS.1815

3. 2,3-Cyclic AMP 3-nucleotidohydrolase
   2,3-Cyclic AMP + Water => 3-AMP(2-) + proton  (cytosol)
   Genes: Aliivibrio_sp._A20_bc64__testmultiplegenomes.RAST.CDS.1815 or Aliivibrio_sp._A20_bc64__testmultiplegenomes.RAST.CDS.393

4. 2,3-Cyclic GMP 3-nucleotidohydrolase
   2,3-Cyclic GMP + Water => 3-GMP + proton  (cytosol)
   Genes: Aliivibrio_sp._A20_bc64__testmultiplegenomes.RAST.CDS.393 or Aliivibrio_sp._A20_bc64__testmultiplegenomes.RAST.CDS.1815

5. Adenylate Kinase, EC 2.7.4.3
   AMP + ATP <=> 2 ADP  (cytosol)
   Genes: Aliivibrio_sp._A20_bc64__testmultiplegenomes.RAST.CDS.2630

6. adenylate kinase (Inorganic triphosphate), EC 2.7.4.3
   AMP + triphosphate(5-) <=> ADP + Diphosphate  (cytosol)
   Genes: Aliivibrio_sp._A20_bc64__testmultiplegenomes.RAST.CDS.2630

7. Adenylate Cyclase, EC 4.6.1.1
   ATP => 3,5-cyclic AMP(1-) + Diphosphate  (cytosol)
   Genes: Aliivibrio_sp._A20_bc64__testmultiplegenomes.RAST.CDS.3371 or Aliivibrio_sp._A20_bc64__testmultiplegenomes.RAST.CDS.3489 or Aliivibrio_sp._A20_bc64__testmultiplegenomes.RAST.CDS.657 or Aliivibrio_sp._A20_bc64__testmultiplegenomes.RAST.CDS.3530

8. 3, 5-Cyclic-Nucleotide Phosphodiesterase, EC 3.1.4.17, 3.1.4.53
   3,5-cyclic AMP(1-) + Water => AMP + proton  (cytosol)
   Genes: Aliivibrio_sp._A20_bc64__testmultiplegenomes.RAST.CDS.2100 or Aliivibrio_sp._A20_bc64__testmultiplegenomes.RAST.CDS.374

9. ADPribose Diphosphatase, EC 3.6.1.13
   ADPribose + Water => AMP + 2 proton + alpha-D-Ribose 5-phosphate  (cytosol)
   Genes: Aliivibrio_sp._A20_bc64__testmultiplegenomes.RAST.CDS.376

10. Ap4A hydrolase, EC 3.6.1.41
   P(1),P(4)-bis(5-adenosyl) tetraphosphate(4-) + Water => 2 ADP + 2 proton  (cytosol)
   Genes: Aliivibrio_sp._A20_bc64__testmultiplegenomes.RAST.CDS.454

11. 3, 5-Bisphosphate Nucleotidase, EC 3.1.3.7, 3.1.3.97
   Water + adenosine 3,5-bismonophosphate(4-) => AMP + hydrogenphosphate  (cytosol)
   Genes: Aliivibrio_sp._A20_bc64__testmultiplegenomes.RAST.CDS.834

12. CMP nucleosidase, EC 3.2.2.10
   CMP + Water => cytosine + alpha-D-Ribose 5-phosphate  (cytosol)
   Genes: Aliivibrio_sp._A20_bc64__testmultiplegenomes.RAST.CDS.134

13. ATPcytidine 5-Phosphotransferase, EC 2.7.1.213, 2.7.1.48
   ATP + Cytidine => ADP + CMP + proton  (cytosol)
   Genes: Aliivibrio_sp._A20_bc64__testmultiplegenomes.RAST.CDS.1550

14. cytidine kinase (GTP), EC 2.7.1.213, 2.7.1.48
   Cytidine + GTP => CMP + GDP + proton  (cytosol)
   Genes: Aliivibrio_sp._A20_bc64__testmultiplegenomes.RAST.CDS.1550

15. Cytidylate Kinase (CMP), EC 2.7.4.14, 2.7.4.25
   ATP + CMP <=> ADP + CDP  (cytosol)
   Genes: Aliivibrio_sp._A20_bc64__testmultiplegenomes.RAST.CDS.1542

16. Nucleoside-Diphosphate Kinase (ATP:CDP), EC 2.7.4.6
   ATP + CDP <=> ADP + CTP  (cytosol)
   Genes: Aliivibrio_sp._A20_bc64__testmultiplegenomes.RAST.CDS.111

17. Nucleoside triphosphate pyrophosphorylase (ctp), EC 3.6.1.65, 3.6.1.8, 3.6.1.9
   CTP + Water => CMP + proton + Diphosphate  (cytosol)
   Genes: Aliivibrio_sp._A20_bc64__testmultiplegenomes.RAST.CDS.1243

18. ribonucleoside-triphosphate reductase (CTP), EC 1.17.4.2
   CTP + Reduced thioredoxin => dCTP + Water + Oxidized thioredoxin  (cytosol)
   Genes: Aliivibrio_sp._A20_bc64__testmultiplegenomes.RAST.CDS.3078

19. Nucleoside-Diphosphate Kinase (ATP:dCDP), EC 2.7.4.6
   ATP + dCDP <=> ADP + dCTP  (cytosol)
   Genes: Aliivibrio_sp._A20_bc64__testmultiplegenomes.RAST.CDS.111

20. Ribonucleoside-Diphosphate Reductase (CDP), EC 1.17.4.1
   CDP + Reduced thioredoxin => dCDP + Water + Oxidized thioredoxin  (cytosol)
   Genes: Aliivibrio_sp._A20_bc64__testmultiplegenomes.RAST.CDS.2206 or Aliivibrio_sp._A20_bc64__testmultiplegenomes.RAST.CDS.2205

21. Cytidylate Kinase (dCMP), EC 2.7.4.13, 2.7.4.14, 2.7.4.25
   ATP + dCMP <=> ADP + dCDP  (cytosol)
   Genes: Aliivibrio_sp._A20_bc64__testmultiplegenomes.RAST.CDS.1542

22. ribonucleoside-diphosphate reductase (CDP) (glutaredoxin)
   CDP + glutaredoxin (reduced) => dCDP + glutaredoxin (oxidized) + Water  (cytosol)
   Genes: Aliivibrio_sp._A20_bc64__testmultiplegenomes.RAST.CDS.2524 or Aliivibrio_sp._A20_bc64__testmultiplegenomes.RAST.CDS.1725

23. Deoxyuridine Kinase (ATP:Deoxyuridine), EC 2.7.1.145, 2.7.1.21
   ATP + Deoxyuridine => ADP + dUMP + proton  (cytosol)
   Genes: Aliivibrio_sp._A20_bc64__testmultiplegenomes.RAST.CDS.1707 or Aliivibrio_sp._A20_bc64__testmultiplegenomes.RAST.CDS.1708

24. Thymidylate Synthase, EC 2.1.1.45
   dUMP + 5,10-Methylenetetrahydrofolate => 7,8-Dihydrofolate + dTMP  (cytosol)
   Genes: Aliivibrio_sp._A20_bc64__testmultiplegenomes.RAST.CDS.1193

25. DTMP Kinase, EC 2.7.4.12, 2.7.4.13, 2.7.4.9
   ATP + dTMP => ADP + dTDP  (cytosol)
   Genes: Aliivibrio_sp._A20_bc64__testmultiplegenomes.RAST.CDS.1568

26. Nucleoside-Diphosphate Kinase (ATP:dTDP), EC 2.7.4.6
   ATP + dTDP <=> ADP + dTTP  (cytosol)
   Genes: Aliivibrio_sp._A20_bc64__testmultiplegenomes.RAST.CDS.111

27. Nucleoside triphosphate pyrophosphorylase (dttp), EC 3.6.1.19, 3.6.1.9
   dTTP + Water => dTMP + proton + Diphosphate  (cytosol)
   Genes: Aliivibrio_sp._A20_bc64__testmultiplegenomes.RAST.CDS.1243

28. ATP:dUMP Phosphotransferase
   ATP + dUMP <=> ADP + dUDP  (cytosol)
   Genes: Aliivibrio_sp._A20_bc64__testmultiplegenomes.RAST.CDS.1568

29. Nucleoside-Diphosphate Kinase (ATP:dUDP), EC 2.7.4.6
   ATP + dUDP <=> ADP + dUTP  (cytosol)
   Genes: Aliivibrio_sp._A20_bc64__testmultiplegenomes.RAST.CDS.111

30. Deoxyuridine Phosphorylase, EC 2.4.2.1, 2.4.2.2, 2.4.2.3
   Deoxyuridine + hydrogenphosphate <=> 2-Deoxy-D-ribose 1-phosphate + uracil  (cytosol)
   Genes: Aliivibrio_sp._A20_bc64__testmultiplegenomes.RAST.CDS.226 or Aliivibrio_sp._A20_bc64__testmultiplegenomes.RAST.CDS.3745

31. Gp4G hydrolase
   P1,P4-Bis(5-guanosyl) tetraphosphate + Water => 2 GDP + 2 proton  (cytosol)
   Genes: Aliivibrio_sp._A20_bc64__testmultiplegenomes.RAST.CDS.454

32. guanosine-5-triphosphate,3-diphosphate diphosphatase, EC 3.6.1.11, 3.6.1.40
   Guanosine 3-diphosphate 5-triphosphate + Water => proton + hydrogenphosphate + Guanosine 3,5-bis(diphosphate)  (cytosol)
   Genes: Aliivibrio_sp._A20_bc64__testmultiplegenomes.RAST.CDS.669

33. guanosine-3,5-bis(diphosphate) 3-diphosphatase, EC 3.1.7.2
   Water + Guanosine 3,5-bis(diphosphate) => GDP + Diphosphate  (cytosol)
   Genes: Aliivibrio_sp._A20_bc64__testmultiplegenomes.RAST.CDS.624

34. Nucleoside-Diphosphate Kinase (ATP:GDP), EC 2.7.4.6
   ATP + GDP <=> ADP + GTP  (cytosol)
   Genes: Aliivibrio_sp._A20_bc64__testmultiplegenomes.RAST.CDS.111

35. Nucleoside-Diphosphate Kinase (ATP:DIDP), EC 2.7.4.6
   ATP + dIDP <=> ADP + dITP(4-)  (cytosol)
   Genes: Aliivibrio_sp._A20_bc64__testmultiplegenomes.RAST.CDS.111

36. Nucleoside Triphosphate Pyrophosphorylase (dITP), EC 3.6.1.-, 3.6.1.66
   dITP(4-) + Water => 2-deoxyinosine 5-phosphate(2-) + proton + Diphosphate  (cytosol)
   Genes: Aliivibrio_sp._A20_bc64__testmultiplegenomes.RAST.CDS.1159

37. Nucleoside-Diphosphate Kinase (ATP:UDP), EC 2.7.4.6
   ATP + UDP <=> ADP + UTP  (cytosol)
   Genes: Aliivibrio_sp._A20_bc64__testmultiplegenomes.RAST.CDS.111

38. CTP Synthase (NH3), EC 6.3.4.2
   ATP + Ammonium + UTP => ADP + CTP + 2 proton + hydrogenphosphate  (cytosol)
   Genes: Aliivibrio_sp._A20_bc64__testmultiplegenomes.RAST.CDS.1244

39. UTPcytidine 5-phosphotransferase
   Cytidine + UTP => CMP + proton + UDP  (cytosol)
   Genes: Aliivibrio_sp._A20_bc64__testmultiplegenomes.RAST.CDS.1550

40. Nucleoside triphosphate pyrophosphorylase (utp), EC 3.6.1.8, 3.6.1.9
   Water + UTP => proton + Diphosphate + UMP  (cytosol)
   Genes: Aliivibrio_sp._A20_bc64__testmultiplegenomes.RAST.CDS.1243

41. UMP Kinase, EC 2.7.4.14, 2.7.4.22, 2.7.4.4
   ATP + UMP <=> ADP + UDP  (cytosol)
   Genes: Aliivibrio_sp._A20_bc64__testmultiplegenomes.RAST.CDS.1326

42. ribonucleoside-triphosphate reductase (UTP), EC 1.17.4.2
   Reduced thioredoxin + UTP => dUTP + Water + Oxidized thioredoxin  (cytosol)
   Genes: Aliivibrio_sp._A20_bc64__testmultiplegenomes.RAST.CDS.3078

43. 5-Nucleotidase (dAMP), EC 3.1.3.5, 3.1.3.89
   dAMP(2-) + Water => 2-deoxyadenosine + hydrogenphosphate  (cytosol)
   Genes: (Aliivibrio_sp._A20_bc64__testmultiplegenomes.RAST.CDS.1909 or Aliivibrio_sp._A20_bc64__testmultiplegenomes.RAST.CDS.2642 or Aliivibrio_sp._A20_bc64__testmultiplegenomes.RAST.CDS.3752 or Aliivibrio_sp._A20_bc64__testmultiplegenomes.RAST.CDS.1815) or Aliivibrio_sp._A20_bc64__testmultiplegenomes.RAST.CDS.1250 or (Aliivibrio_sp._A20_bc64__testmultiplegenomes.RAST.CDS.1250 or Aliivibrio_sp._A20_bc64__testmultiplegenomes.RAST.CDS.669)

44. Deoxyadenosine Deaminase, EC 3.5.4.4
   2-deoxyadenosine + Water + proton => Deoxyinosine + Ammonium  (cytosol)
   Genes: Aliivibrio_sp._A20_bc64__testmultiplegenomes.RAST.CDS.634

45. 5-Nucleotidase (AMP), EC 3.1.3.5
   AMP + Water => Adenosine + hydrogenphosphate  (cytosol)
   Genes: Aliivibrio_sp._A20_bc64__testmultiplegenomes.RAST.CDS.1250 or (Aliivibrio_sp._A20_bc64__testmultiplegenomes.RAST.CDS.2642 or Aliivibrio_sp._A20_bc64__testmultiplegenomes.RAST.CDS.1909 or Aliivibrio_sp._A20_bc64__testmultiplegenomes.RAST.CDS.3752 or Aliivibrio_sp._A20_bc64__testmultiplegenomes.RAST.CDS.1815)

46. Purine-Nucleoside Phosphorylase (Adenosine), EC 2.4.2.1
   Adenosine + hydrogenphosphate <=> Adenine + alpha-D-Ribose 1-phosphate  (cytosol)
   Genes: Aliivibrio_sp._A20_bc64__testmultiplegenomes.RAST.CDS.226 or Aliivibrio_sp._A20_bc64__testmultiplegenomes.RAST.CDS.3745

47. Purine-Nucleoside Phosphorylase (Xanthosine), EC 2.4.2.-, 2.4.2.1
   hydrogenphosphate + xanthosine <=> alpha-D-Ribose 1-phosphate + Xanthine  (cytosol)
   Genes: Aliivibrio_sp._A20_bc64__testmultiplegenomes.RAST.CDS.226 or Aliivibrio_sp._A20_bc64__testmultiplegenomes.RAST.CDS.3745

48. nucleoside-triphosphatase (XTP), EC 3.6.1
   Water + XTP => proton + hydrogenphosphate + XDP  (cytosol)
   Genes: Aliivibrio_sp._A20_bc64__testmultiplegenomes.RAST.CDS.168

49. nucleoside-triphosphatase (GTP), EC 3.6.1.15, 3.6.1.5, 3.6.5.1
   GTP + Water => GDP + proton + hydrogenphosphate  (cytosol)
   Genes: Aliivibrio_sp._A20_bc64__testmultiplegenomes.RAST.CDS.2758 or Aliivibrio_sp._A20_bc64__testmultiplegenomes.RAST.CDS.966

50. Nucleoside Triphosphate Pyrophosphorylase (XTP), EC 3.6.1.-, 3.6.1.66
   Water + XTP => proton + Diphosphate + Xanthosine 5-phosphate  (cytosol)
   Genes: Aliivibrio_sp._A20_bc64__testmultiplegenomes.RAST.CDS.1159

51. GMP Synthase, EC 6.3.5.2
   ATP + L-glutamine + Water + Xanthosine 5-phosphate => AMP + L-glutamate + GMP + 2 proton + Diphosphate  (cytosol)
   Genes: Aliivibrio_sp._A20_bc64__testmultiplegenomes.RAST.CDS.98 or Aliivibrio_sp._A20_bc64__testmultiplegenomes.RAST.CDS.98

52. Guanylate Kinase (GMP:ATP), EC 2.7.4.8
   ATP + GMP <=> ADP + GDP  (cytosol)
   Genes: Aliivibrio_sp._A20_bc64__testmultiplegenomes.RAST.CDS.622

53. guanylate kinase (GMPdATP), EC 2.7.4.8
   dATP + GMP <=> dADP + GDP  (cytosol)
   Genes: Aliivibrio_sp._A20_bc64__testmultiplegenomes.RAST.CDS.622

54. Nucleoside-Diphosphate Kinase (ATP:dADP), EC 2.7.4.6
   ATP + dADP <=> ADP + dATP  (cytosol)
   Genes: Aliivibrio_sp._A20_bc64__testmultiplegenomes.RAST.CDS.111

55. ATP:AMP Phosphotransferase Ec:2.7.4.11
   ATP + dAMP(2-) <=> ADP + dADP  (cytosol)
   Genes: Aliivibrio_sp._A20_bc64__testmultiplegenomes.RAST.CDS.2630

56. GMP Reductase, EC 1.7.1.7
   GMP + 2 proton + Nicotinamide adenine dinucleotide phosphate - reduced => IMP + Nicotinamide adenine dinucleotide phosphate + Ammonium  (cytosol)
   Genes: Aliivibrio_sp._A20_bc64__testmultiplegenomes.RAST.CDS.3252 or Aliivibrio_sp._A20_bc64__testmultiplegenomes.RAST.CDS.3293

57. Adenylosuccinate Synthase, EC 6.3.4.4
   L-aspartate + GTP + IMP => N6-(1,2-Dicarboxyethyl)-AMP + GDP + 2 proton + hydrogenphosphate  (cytosol)
   Genes: Aliivibrio_sp._A20_bc64__testmultiplegenomes.RAST.CDS.2342 or Aliivibrio_sp._A20_bc64__testmultiplegenomes.RAST.CDS.978

58. IMP Dehydrogenase, EC 1.1.1.205
   Water + IMP + Nicotinamide adenine dinucleotide => proton + Nicotinamide adenine dinucleotide - reduced + Xanthosine 5-phosphate  (cytosol)
   Genes: Aliivibrio_sp._A20_bc64__testmultiplegenomes.RAST.CDS.99

59. 5-Nucleotidase (XMP), EC 3.1.3.5
   Water + Xanthosine 5-phosphate => hydrogenphosphate + xanthosine  (cytosol)
   Genes: Aliivibrio_sp._A20_bc64__testmultiplegenomes.RAST.CDS.1250 or (Aliivibrio_sp._A20_bc64__testmultiplegenomes.RAST.CDS.1815 or Aliivibrio_sp._A20_bc64__testmultiplegenomes.RAST.CDS.3752 or Aliivibrio_sp._A20_bc64__testmultiplegenomes.RAST.CDS.1909 or Aliivibrio_sp._A20_bc64__testmultiplegenomes.RAST.CDS.2642) or (Aliivibrio_sp._A20_bc64__testmultiplegenomes.RAST.CDS.669 or Aliivibrio_sp._A20_bc64__testmultiplegenomes.RAST.CDS.1250)

60. 5-Nucleotidase (GMP), EC 3.1.3.5
   GMP + Water => Guanosine + hydrogenphosphate  (cytosol)
   Genes: Aliivibrio_sp._A20_bc64__testmultiplegenomes.RAST.CDS.1250 or (Aliivibrio_sp._A20_bc64__testmultiplegenomes.RAST.CDS.2642 or Aliivibrio_sp._A20_bc64__testmultiplegenomes.RAST.CDS.1909 or Aliivibrio_sp._A20_bc64__testmultiplegenomes.RAST.CDS.3752 or Aliivibrio_sp._A20_bc64__testmultiplegenomes.RAST.CDS.1815) or (Aliivibrio_sp._A20_bc64__testmultiplegenomes.RAST.CDS.1250 or Aliivibrio_sp._A20_bc64__testmultiplegenomes.RAST.CDS.669)

61. guanosine kinase, EC 2.7.1.73
   ATP + Guanosine => ADP + GMP + proton  (cytosol)
   Genes: Aliivibrio_sp._A20_bc64__testmultiplegenomes.RAST.CDS.3251 or Aliivibrio_sp._A20_bc64__testmultiplegenomes.RAST.CDS.2503

62. Nucleoside triphosphate pyrophosphorylase (atp), EC 3.6.1.8, 3.6.1.9
   ATP + Water => AMP + proton + Diphosphate  (cytosol)
   Genes: Aliivibrio_sp._A20_bc64__testmultiplegenomes.RAST.CDS.1243

63. Ribonucleoside-Diphosphate Reductase (ADP), EC 1.17.4.1
   ADP + Reduced thioredoxin => dADP + Water + Oxidized thioredoxin  (cytosol)
   Genes: Aliivibrio_sp._A20_bc64__testmultiplegenomes.RAST.CDS.2206 or Aliivibrio_sp._A20_bc64__testmultiplegenomes.RAST.CDS.2205

64. ribonucleoside-diphosphate reductase (ADP) (glutaredoxin)
   ADP + glutaredoxin (reduced) => dADP + glutaredoxin (oxidized) + Water  (cytosol)
   Genes: Aliivibrio_sp._A20_bc64__testmultiplegenomes.RAST.CDS.1725 or Aliivibrio_sp._A20_bc64__testmultiplegenomes.RAST.CDS.2524

65. Ribonucleoside-Diphosphate Reductase (GDP), EC 1.17.4.1
   GDP + Reduced thioredoxin => dGDP + Water + Oxidized thioredoxin  (cytosol)
   Genes: (Aliivibrio_sp._A20_bc64__testmultiplegenomes.RAST.CDS.667 or Aliivibrio_sp._A20_bc64__testmultiplegenomes.RAST.CDS.3909) or Aliivibrio_sp._A20_bc64__testmultiplegenomes.RAST.CDS.2206 or Aliivibrio_sp._A20_bc64__testmultiplegenomes.RAST.CDS.2205

66. Deoxyguanylate Kinase (dGMP:ATP), EC 2.7.4.12, 2.7.4.13, 2.7.4.8
   ATP + dGMP <=> ADP + dGDP  (cytosol)
   Genes: Aliivibrio_sp._A20_bc64__testmultiplegenomes.RAST.CDS.622

67. Nucleoside-Diphosphate Kinase (ATP:dGDP), EC 2.7.4.6
   ATP + dGDP <=> ADP + dGTP  (cytosol)
   Genes: Aliivibrio_sp._A20_bc64__testmultiplegenomes.RAST.CDS.111

68. Nucleoside triphosphate pyrophosphorylase (dgtp), EC 3.6.1.-, 3.6.1.19, 3.6.1.9
   dGTP + Water => dGMP + proton + Diphosphate  (cytosol)
   Genes: Aliivibrio_sp._A20_bc64__testmultiplegenomes.RAST.CDS.1243

69. 5-Nucleotidase (dGMP), EC 3.1.3.5, 3.1.3.89
   dGMP + Water => Deoxyguanosine + hydrogenphosphate  (cytosol)
   Genes: (Aliivibrio_sp._A20_bc64__testmultiplegenomes.RAST.CDS.1250 or Aliivibrio_sp._A20_bc64__testmultiplegenomes.RAST.CDS.669) or Aliivibrio_sp._A20_bc64__testmultiplegenomes.RAST.CDS.1250 or (Aliivibrio_sp._A20_bc64__testmultiplegenomes.RAST.CDS.1815 or Aliivibrio_sp._A20_bc64__testmultiplegenomes.RAST.CDS.1909 or Aliivibrio_sp._A20_bc64__testmultiplegenomes.RAST.CDS.2642 or Aliivibrio_sp._A20_bc64__testmultiplegenomes.RAST.CDS.3752)

70. Ribonucleoside-Diphosphate Reductase (UDP), EC 1.17.4.1
   Reduced thioredoxin + UDP => dUDP + Water + Oxidized thioredoxin  (cytosol)
   Genes: Aliivibrio_sp._A20_bc64__testmultiplegenomes.RAST.CDS.2206 or Aliivibrio_sp._A20_bc64__testmultiplegenomes.RAST.CDS.2205

71. ribonucleoside-diphosphate reductase (UDP) (glutaredoxin)
   glutaredoxin (reduced) + UDP => dUDP + glutaredoxin (oxidized) + Water  (cytosol)
   Genes: Aliivibrio_sp._A20_bc64__testmultiplegenomes.RAST.CDS.1725 or Aliivibrio_sp._A20_bc64__testmultiplegenomes.RAST.CDS.2524

72. ribonucleoside-triphosphate reductase (ATP), EC 1.17.4.2
   ATP + Reduced thioredoxin => dATP + Water + Oxidized thioredoxin  (cytosol)
   Genes: Aliivibrio_sp._A20_bc64__testmultiplegenomes.RAST.CDS.3078

73. ribonucleoside-triphosphate reductase (GTP), EC 1.17.4.2
   GTP + Reduced thioredoxin => dGTP + Water + Oxidized thioredoxin  (cytosol)
   Genes: Aliivibrio_sp._A20_bc64__testmultiplegenomes.RAST.CDS.3078

74. Sulfate Adenylyltransferase, EC 2.7.7.4
   ATP + proton + sulfate => 5-adenylyl sulfate(2-) + Diphosphate  (cytosol)
   Genes: Aliivibrio_sp._A20_bc64__testmultiplegenomes.RAST.CDS.392 or Aliivibrio_sp._A20_bc64__testmultiplegenomes.RAST.CDS.391

75. Adenylyl-Sulfate Kinase, EC 2.7.1.25
   5-adenylyl sulfate(2-) + ATP => ADP + proton + Phosphoadenosine phosphosulfate  (cytosol)
   Genes: Aliivibrio_sp._A20_bc64__testmultiplegenomes.RAST.CDS.389

76. Thymidine Kinase (ATP:Thymidine), EC 2.7.1.145, 2.7.1.21
   ATP + Thymidine => ADP + dTMP + proton  (cytosol)
   Genes: Aliivibrio_sp._A20_bc64__testmultiplegenomes.RAST.CDS.1707 or Aliivibrio_sp._A20_bc64__testmultiplegenomes.RAST.CDS.1708

77. ITPcytidine 5-phosphotransferase
   Cytidine + ITP(3-) => CMP + proton + IDP(3-)  (cytosol)
   Genes: Aliivibrio_sp._A20_bc64__testmultiplegenomes.RAST.CDS.1550

78. Nucleoside-Diphosphate Kinase (ATP:IDP), EC 2.7.4.6
   ATP + IDP(3-) <=> ADP + ITP(3-)  (cytosol)
   Genes: Aliivibrio_sp._A20_bc64__testmultiplegenomes.RAST.CDS.111

79. nucleoside-triphosphatase (ITP), EC 3.6.1, 3.6.1.5
   Water + ITP(3-) => proton + IDP(3-) + hydrogenphosphate  (cytosol)
   Genes: Aliivibrio_sp._A20_bc64__testmultiplegenomes.RAST.CDS.168

80. Nucleoside Triphosphate Pyrophosphorylase (ITP), EC 3.6.1.-, 3.6.1.8, 3.6.1.9
   Water + ITP(3-) => proton + IMP + Diphosphate  (cytosol)
   Genes: Aliivibrio_sp._A20_bc64__testmultiplegenomes.RAST.CDS.1159

Subsystem: Nucleotide interconversion